N-glycan degradation in Streptococcus sanguinis VMC66
Subsystem of AGORA2 Streptococcus sanguinis VMC66, a genome-scale metabolic model of Streptococcus sanguinis VMC66, version 2.01. It holds 5 reactions and 8 genes.

1. CMP-N-acetylneuraminate:alpha-N-acetylneuraminyl-2,3-beta-D-galactoside alpha-2,8-N-acetylneuraminyltransferase (ANANBGANANT)
   CMP-N-acetyl-beta-neuraminate(2-) + alpha-N-acetylneuraminosyl-(2->3)-beta-D-galactosyl-(1->4)-beta-D-glucosylceramide(1-) <-> CMP + GD3 + H+  (cytosol)
   Genes: HMPREF9398_RS01765 or HMPREF9398_RS02610

2. CMP-N-acetylneuraminate:alpha-N-acetylneuraminyl-2,3-beta-D-galactoside alpha-2,8-N-acetylneuraminyltransferase (ANANGAANT)
   alpha-N-Acetylneuraminyl-2,3-beta-D-galactosyl-R + CMP-N-acetyl-beta-neuraminate(2-) <-> alpha-N-Acetylneuraminyl-2,8-alpha-N-acetylneuraminyl-2,3-beta-D- galactosyl-R + CMP + H+  (cytosol)
   Genes: HMPREF9398_RS02610 or HMPREF9398_RS01765

3. Acylneuraminyl hydrolase (ANH)
   N-acetylneuraminate + GT1b <-> GQ1 + H2O  (cytosol)
   Genes: HMPREF9398_RS04715 or HMPREF9398_RS01235

4. Acylneuraminyl hydrolase (ANMNLH)
   N-acetylneuraminate + D-galactosyl-N-acylsphingosine + H+ <-> N-Acetylneuraminyl-Galactosylceramide + H2O  (cytosol)
   Genes: HMPREF9398_RS01235 or HMPREF9398_RS04715

5. D-Galactosyl-N-acetyl-D-galactosaminyl-(N-acetylneuraminyl)-D- galactosyl-D-glucosylceramide galactohydrolase (GAGDGGCGH)
   ganglioside GM1 + H2O <-> N-Acetyl-D-galactosaminyl-1,4-beta-N-acetylneuraminyl-2,3-alpha-D- galactosyl-1,4-beta-D-glucosylceramide + D-Galactose  (cytosol)
   Genes: HMPREF9398_RS08150 or WP_002896669.1 or HMPREF9398_RS00765 or WP_032914040.1